Cardiolipin Biosynthesis CL(18:4(6Z,9Z,12Z,15Z)/16:0/22:6(4Z,7Z,10Z,13Z,16Z,19Z)/18:2(9Z,12Z)) (SMP0219231)

Organism: Homo sapiens
Category: Metabolite Pathway / Metabolic

Description
Cardiolipin (CL) is an important component of the inner mitochondrial membrane where it constitutes about 20% of the total lipid composition. It is essential for the optimal function of numerous enzymes that are involved in mitochondrial energy metabolism (Wikipedia). Cardiolipin biosynthesis occurs mainly in the mitochondria, but there also exists an alternative synthesis route for CDP-diacylglycerol that takes place in the endoplasmic reticulum. This second route may supplement this pathway. All membrane-localized enzymes are coloured dark green in the image. First, dihydroxyacetone phosphate (or glycerone phosphate) from glycolysis is used by the cytosolic enzyme glycerol-3-phosphate dehydrogenase [NAD(+)] to synthesize sn-glycerol 3-phosphate. Second, the mitochondrial outer membrane enzyme glycerol-3-phosphate acyltransferase esterifies an acyl-group to the sn-1 position of sn-glycerol 3-phosphate to form 1-acyl-sn-glycerol 3-phosphate (lysophosphatidic acid or LPA). Third, the enzyme 1-acyl-sn-glycerol-3-phosphate acyltransferase converts LPA into phosphatidic acid (PA or 1,2-diacyl-sn-glycerol 3-phosphate) by esterifying an acyl-group to the sn-2 position of the glycerol backbone. PA is then transferred to the inner mitochondrial membrane to continue cardiolipin synthesis. Fourth, magnesium-dependent phosphatidate cytidylyltransferase catalyzes the conversion of PA into CDP-diacylglycerol. Fifth, CDP-diacylglycerol--glycerol-3-phosphate 3-phosphatidyltransferase synthesizes phosphatidylglycerophosphate (PGP). Sixth, phosphatidylglycerophosphatase and protein-tyrosine phosphatase dephosphorylates PGP to form phosphatidylglycerol (PG). Last, cardiolipin synthase catalyzes the synthesis of cardiolipin by transferring a phosphatidyl group from a second CDP-diacylglycerol to PG. It requires a divalent metal cation cofactor.

Reactions among these elements
1. Dihydroxyacetone phosphate + NADH => Glycerol 3-phosphate + NAD; enzyme: Glycerol-3-phosphate dehydrogenase [NAD(+)], cytoplasmic (GPD1)
2. Stearidonoyl-CoA + Glycerol 3-phosphate => Coenzyme A + LysoPA(18:4(6Z,9Z,12Z,15Z)/0:0); enzyme: Glycerol-3-phosphate acyltransferase (GPAM)

Proteins
Glycerol-3-phosphate dehydrogenase [NAD(+)], cytoplasmic (GPD1, P21695); 1-Acyl-sn-glycerol-3-phosphate acyltransferase epsilon (AGPAT5, Q9NUQ2); Phosphatidate cytidylyltransferase 2 (CDS2, O95674); CDP-diacylglycerol--glycerol-3-phosphate 3-phosphatidyltransferase, mitochondrial (PGS1, Q32NB8); Phosphatidylglycerophosphatase and protein-tyrosine phosphatase 1 (PTPMT1, Q8WUK0); Cardiolipin synthase (CRLS1, Q9UJA2); Glycerol-3-phosphate acyltransferase

Genes in the diagram
GPAM

Metabolites
CDP-DG(22:6(4Z,7Z,10Z,13Z,16Z,19Z)/18:2(9Z,12Z)); Coenzyme A; Cytidine monophosphate; Cytidine triphosphate; Dihydroxyacetone phosphate; Glycerol 3-phosphate; Hydrogen Ion; LysoPA(18:4(6Z,9Z,12Z,15Z)/0:0); NAD; NADH; PA(18:4(6Z,9Z,12Z,15Z)/16:0); PG(16:0/16:0); Phosphate; Pyrophosphate; Stearidonoyl-CoA; Water

References
PMID 16678169, PMID 21173190, PMID 22409430, PMID 16460752, PMID 24549054, PMID 7772607, PMID 14702039, PMID 17974005